Phospholipid Biosynthesis CL(14:0/16:1(9Z)/19:0cycw7/14:0) (SMP0584255, PW620207)

Organism: Salmonella paratyphi B (strain ATCC BAA-1250 / SPB7)
Category: Metabolite Pathway / Metabolic
Propagated by homology from SMP0001059

Reactions among these elements:
1. PG(19:0cycw7/14:0) + PE(14:0/16:1(9Z)) => Ethanolamine + CL(14:0/16:1(9Z)/19:0cycw7/14:0); catalyst: cardiolipin synthase c
2. LysoPA(14:0/0:0) + Palmitoleyl-CoA => Coenzyme A + PA(14:0/16:1(9Z)); catalyst: 1-Acyl-sn-glycerol-3-phosphate acyltransferase

Proteins:
Glutathione-regulated potassium-efflux system protein kefC; 1-acyl-sn-glycerol-3-phosphate acyltransferase; Transport protein; Cardiolipin synthase C; 6-phospho-beta-glucosidase; CDP-diacylglycerol--glycerol-3-phosphate 3-phosphatidyltransferase; Phosphatidylglycerophosphatase A; Cardiolipin synthase B; Cardiolipin synthase A; Pyruvate dehydrogenase

Genes in the diagram:
kefC, SPAB_03963, SPAB_01084, clsC, SPAB_03799, pgsA, SPAB_01541, SPAB_03163, clsB, clsA

Metabolites:
acyl-[acp] ; a holo-[acyl-carrier protein]; Carbon dioxide; CDP-DG(14:0/16:1(9Z)); CDP-DG(19:0cycw7/14:0); CL(14:0/16:1(9Z)/19:0cycw7/14:0); Cobalt; Coenzyme A; Cytidine monophosphate; Cytidine triphosphate; Dihydroxyacetone phosphate; diphosphate; Ethanolamine; Glycerol; Glycerol 3-phosphate; Hydrogen Ion; L-Serine; LysoPA(14:0/0:0); NADP; NADPH; PA(14:0/16:1(9Z)); Palmitoleyl-CoA; PE(14:0/16:1(9Z)); PG(14:0/16:1(9Z)); PG(19:0cycw7/14:0); PGP(19:0cycw7/14:0); Phosphate; PS(14:0/16:1(9Z)); Pyrophosphate; Tetradecanoyl-CoA ; Water

Summary:
Phospholipids are membrane components in E. coli. The major phospholipids of E. coli are phosphatidylethanolamine, phosphatidylglycerol, and cardiolipin. All phospholipids contain sn-glycerol-3-phosphate esterified with fatty acids at the sn-1 and sn-2 positions. The reaction starts from a glycerone phosphate (dihydroxyacetone phosphate) produced in glycolysis. The glycerone phosphate is transformed into an sn-glycerol 3-phosphate (glycerol 3 phosphate) by NADPH-driven glycerol-3-phosphate dehydrogenase. sn-Glycerol 3-phosphate is transformed to a 1-acyl-sn-glycerol 3-phosphate (lysophosphatidic acid). This can be achieved by an sn-glycerol-3-phosphate acyltransferase that interacts either with a long-chain acyl-CoA or with an acyl-[acp]. The 1-acyl-sn-glycerol 3-phosphate is transformed into a 1,2-diacyl-sn-glycerol 3-phosphate (phosphatidic acid) through a 1-acylglycerol-3-phosphate O-acyltransferase. This compound is then converted into a CPD-diacylglycerol through a CTP phosphatidate cytididyltransferase. CPD-diacylglycerol can be transformed either into an L-1-phosphatidylserine or an L-1-phosphatidylglycerol-phosphate through a phosphatidylserine synthase or a phosphatidylglycerophosphate synthase, respectively. The L-1-phosphatidylserine transforms into L-1-phosphatidylethanolamine through a phosphatidylserine decarboxylase. On the other hand, L-1-phosphatidylglycerol-phosphate gets transformed into an L-1-phosphatidyl-glycerol through a phosphatidylglycerophosphatase. These 2 products combine to produce a cardiolipin and an ethanolamine. The L-1 phosphatidyl-glycerol can also interact with cardiolipin synthase resulting in a glycerol and a cardiolipin.